blankName (saracardoso/Metabolic_Models): Tricarboxylic acid cycle and glyoxylate/dicarboxylate metabolism
Organism: Homo sapiens
47 reactions and 53 genes.

1. MAR04111, EC 1.1.1.42
   H+ + oxalosuccinate => AKG + CO2  (cytosol)
   Genes: IDH1 or IDH2
   Evidence: PMID 16489927, 9866202

2. MAR04112, EC 1.1.1.42
   H+ + oxalosuccinate => AKG + CO2  (mitochondria)
   Genes: IDH1 or IDH2
   Evidence: PMID 16489927, 9866202

3. MAR04209, EC 1.2.4.2
   AKG + H+ + thiamin-PP => 3-carboxy-1-hydroxypropyl-ThPP + CO2  (mitochondria)
   Genes: OGDH or DHTKD1 or OGDHL
   Evidence: PMID 10676873, 3207422 Closed in the default model.

4. MAR06413, EC 1.2.4.2
   3-carboxy-1-hydroxypropyl-ThPP + lipoamide => S-succinyldihydrolipoamide + thiamin-PP  (mitochondria)
   Genes: OGDH or DHTKD1 or OGDHL
   Evidence: PMID 10676873 Closed in the default model.

5. MAR06414, EC 2.3.1.61
   CoA + S-succinyldihydrolipoamide <=> dihydrolipoamide + succinyl-CoA  (mitochondria)
   Genes: DLST
   Evidence: PMID 8076640, 9620315

6. MAR03787, EC 2.8.3.5
   acetoacetate + succinyl-CoA => acetoacetyl-CoA + succinate  (mitochondria)
   Genes: OXCT1 or OXCT2
   Evidence: PMID 8751852

7. MAR04147, EC 6.2.1.4
   CoA + GTP + succinate <=> GDP + Pi + succinyl-CoA  (mitochondria)
   Genes: (SUCLG1 and SUCLG2) or (SUCLA2 and SUCLG1)
   Evidence: PMID 2943604, 3422742, 3956747, 9765291

8. MAR04152, EC 6.2.1.5
   ADP + Pi + succinyl-CoA <=> ATP + CoA + succinate  (mitochondria)
   Genes: (SUCLG1 and SUCLG2) or (SUCLA2 and SUCLG1)
   Evidence: PMID 2943604, 3956747, 9765291

9. MAR04652, EC 1.3.5.1
   fumarate + ubiquinol <=> succinate + ubiquinone  (mitochondria)
   Genes: SDHA and SDHB and SDHC and SDHD
   Evidence: PMID 2843227

10. MAR08743, EC 1.3.5.1
   FADH2 + fumarate <=> FAD + succinate  (mitochondria)
   Genes: SDHA and SDHB and SDHC and SDHD

11. MAR05297, EC 1.2.4.2
   AKG + CoA + NAD+ => CO2 + NADH + succinyl-CoA  (mitochondria)
   Genes: DLD and OGDH and DLST
   Evidence: PMID 18004749, 18206986, 3207422

12. MAR06411, EC 1.2.4.2
   AKG + H+ + lipoamide => CO2 + S-succinyldihydrolipoamide  (mitochondria)
   Genes: OGDH or DHTKD1 or OGDHL
   Evidence: PMID 10676873

13. MAR04113, EC 1.1.1.42
   H+ + oxalosuccinate => AKG + CO2  (peroxisome)
   Genes: IDH1 or IDH2
   Evidence: PMID 16489927, 9866202

14. MAR04149, EC 2.3.3.8
   ATP + citrate + CoA => acetyl-CoA + ADP + OAA + Pi  (cytosol)
   Genes: ACLY
   Evidence: PMID 1371749, 7417478

15. MAR04139, EC 1.1.1.37
   H+ + NADH + OAA => malate + NAD+  (cytosol)
   Genes: MDH1 or MDH1B
   Evidence: PMID 6625603, 7305925 Closed in the default model.

16. MAR04408, EC 4.2.1.2
   fumarate + H2O <=> malate  (cytosol)
   Genes: FH
   Evidence: PMID 7287666

17. MAR04410, EC 4.2.1.2
   fumarate + H2O <=> malate  (mitochondria)
   Genes: FH
   Evidence: PMID 7287666

18. MAR04141, EC 1.1.1.37
   H+ + NADH + OAA <=> malate + NAD+  (mitochondria)
   Genes: MDH2
   Evidence: PMID 6625603, 7305925

19. MAR04454, EC 4.2.1.3
   citrate <=> isocitrate  (cytosol)
   Genes: ACO1 or IREB2
   Evidence: PMID 15263083, 16511074

20. MAR00710, EC 1.1.1.42
   isocitrate + NADP+ => AKG + CO2 + NADPH  (cytosol)
   Genes: IDH1 or IDH2
   Evidence: PMID 10521434, 15173171

21. MAR04585, EC 1.1.1.42
   H+ + NADPH + oxalosuccinate <=> isocitrate + NADP+  (cytosol)
   Genes: IDH1 or IDH2
   Evidence: PMID 10521434, 16489927, 9866202

22. MAR04458, EC 4.2.1.3
   cis-aconitate + H2O <=> citrate  (mitochondria)
   Genes: ACO2 or ACO1
   Evidence: PMID 15263083, 16511074

23. MAR04145, EC 2.3.3.1, 2.3.3.3
   citrate + CoA + H+ <=> acetyl-CoA + H2O + OAA  (mitochondria)
   Genes: CS
   Evidence: PMID 12549038

24. MAR04456, EC 4.2.1.3
   citrate <=> isocitrate  (mitochondria)
   Genes: ACO2 or ACO1
   Evidence: PMID 15263083, 16511074

25. MAR03957, EC 1.1.1.41
   isocitrate + NAD+ => AKG + CO2 + NADH  (mitochondria)
   Genes: IDH3G or IDH3B or IDH3A

26. MAR03958, EC 1.1.1.42
   isocitrate + NADP+ => AKG + CO2 + NADPH  (mitochondria)
   Genes: IDH1 or IDH2

27. MAR04586, EC 1.1.1.42
   H+ + NADPH + oxalosuccinate <=> isocitrate + NADP+  (mitochondria)
   Genes: IDH1 or IDH2
   Evidence: PMID 10521434, 16489927, 9866202

28. MAR04588, EC 1.1.1.42
   H+ + NADH + oxalosuccinate <=> isocitrate + NAD+  (mitochondria)
   Genes: IDH1 or IDH2
   Evidence: PMID 10521434, 16489927, 18484410, 9866202

29. MAR04589, EC 4.2.1.3
   cis-aconitate + H2O <=> isocitrate  (mitochondria)
   Genes: ACO2 or ACO1
   Evidence: PMID 15263083, 16511074

30. MAR05294, EC 4.1.-.-
   citrate => acetate + OAA  (mitochondria)
   Genes: CLYBL
   Evidence: PMID 11741334

31. MAR04465, EC 1.1.1.79, 1.1.1.81
   H+ + hydroxypyruvate + NADPH => glycerate + NADP+  (cytosol)
   Genes: GRHPR
   Evidence: PMID 2689175, 4835376, 8120891, 9463747

32. MAR08781
   ATP + glycerate => 2-phospho-D-glycerate + ADP + H+  (cytosol) Closed in the default model.

33. MAR04587, EC 1.1.1.42
   H+ + NADPH + oxalosuccinate <=> isocitrate + NADP+  (peroxisome)
   Genes: IDH1 or IDH2
   Evidence: PMID 10521434, 16489927, 9866202

34. MAR07706, EC 1.1.3.15
   glycolate + O2 => glyoxalate + H2O2  (peroxisome)
   Genes: HAO1 or HAO2 Closed in the default model.

35. MAR07704, EC 1.1.3.15
   glyoxalate + H2O + O2 => H+ + H2O2 + oxalate  (peroxisome)
   Genes: HAO1 or HAO2 Closed in the default model.

36. MAR08772, EC 2.7.1.3
   ATP + D-xylulose => ADP + D-xylulose-1-phosphate + H+  (cytosol)
   Genes: KHK

37. MAR08773, EC 4.1.2.13
   D-xylulose-1-phosphate <=> DHAP + glycolaldehyde  (cytosol)
   Genes: ALDOC or ALDOB or ALDOA or LOC112694756

38. MAR08775, EC 1.2.1.4, 1.2.1.5
   glycolaldehyde + H2O + NAD+ => glycolate + 2 H+ + NADH  (cytosol)
   Genes: ALDH3B1 or ALDH3A2 or ALDH3A1 or ALDH3B2 or ALDH9A1 or ALDH7A1 or ALDH1A3

39. MAR08774
   H+ + hydroxypyruvate => CO2 + glycolaldehyde  (cytosol) Closed in the default model.

40. MAR08777
   H+ + hydroxypyruvate => CO2 + glycolaldehyde  (mitochondria) Closed in the default model.

41. MAR08778, EC 1.2.1.3
   glycolaldehyde + H2O + NAD+ => glycolate + 2 H+ + NADH  (mitochondria)
   Genes: ALDH3A2 or ALDH2 or ALDH1B1 or ALDH9A1 or ALDH7A1 Closed in the default model.

42. MAR08779
   glyoxalate + H+ + NADPH => glycolate + NADP+  (mitochondria)
   Genes: GRHPR

43. MAR08780, EC 1.1.1.27
   glyoxalate + H2O + NAD+ => 2 H+ + NADH + oxalate  (cytosol)
   Genes: LDHB or UEVLD or LDHC or LDHAL6A or LDHD or LDHAL6B

44. MAR08782, EC 1.1.1.79, 1.1.1.81
   H+ + hydroxypyruvate + NADH => glycerate + NAD+  (cytosol)
   Genes: GRHPR

45. Hydroxypyruvate Reductase (NADH) (MAR01453), EC 1.1.1.27
   3 H+ + 2 hydroxypyruvate + NADH => NAD+ + 2 (S)-Glycerate  (cytosol)
   Genes: (LDHB and LDHA) or LDHB or LDHA or LDHC or LDHAL6A or LDHD or LDHAL6B
   Evidence: PMID 14635115, 5635456

46. Malate Dehydrogenase, Peroxisomal (MAR08981)
   NAD+ + malate => H+ + NADH + OAA  (peroxisome)
   Evidence: PMID 17173541 Closed in the default model.

47. Citrate Lyase (MAR11421), EC 4.1.3.6
   citrate => acetate + OAA  (cytosol)
   Genes: CLYBL
   Evidence: PMID 11741334

Genes: IDH1, IDH2, OXCT1, OXCT2, IDH3G, IDH3B, IDH3A, MDH1, MDH1B, MDH2, CS, SUCLG1, SUCLG2, SUCLA2, ACLY, OGDH, DHTKD1, OGDHL, FH, ACO1, IREB2, ACO2, GRHPR, SDHA, SDHB, SDHC, SDHD, CLYBL, DLD, DLST, HAO1, HAO2, KHK, ALDOC, ALDOB, ALDOA, LOC112694756, ALDH3B1, ALDH3A2, ALDH3A1, ALDH3B2, ALDH9A1, ALDH7A1, ALDH1A3, ALDH2, ALDH1B1, LDHB, UEVLD, LDHC, LDHAL6A, LDHD, LDHAL6B, LDHA